Carbon fixation pathways in prokaryotes in Saccharomyces cerevisiae S288C
Subsystem of The Consensus Genome-Scale Metabolic Model of Yeast (sys-bio/temp-biomodels), a genome-scale metabolic model of Saccharomyces cerevisiae S288C. It holds 4 reactions and 2 genes.
The model file names no subsystems; reactions are grouped by the subsystem or pathway that their identifiers have in BiGG, VMH, KEGG or MetaCyc, so a group may be only a fragment of its pathway.

- FADH2 + fumarate <-> FAD + H+ + succinate in the mitochondrion. fumarate reductase (EC 1.3.1.6), encoded by FRD1. NOTES: model.S(606,350) curated (PR #222)
- FADH2 + fumarate <-> FAD + H+ + succinate in the cytoplasm. soluble fumarate reductase (EC 1.3.1.6), encoded by FRD1. NOTES: model.S(601,351) curated (PR #222)
- FMNH2 + fumarate <-> FMN + H+ + succinate in the cytoplasm. fumarate reductase (FMN) (EC 1.3.1.6), encoded by FRD1. NOTES: MetaNetX ID curated (PR #220) | alternative MetaNetX ID MNXR99636 (PR #220) | model.S(601,767) curated (PR #222)
- fumarate + H+ + NADH -> NAD + succinate in the mitochondrion. succinate:NAD+ oxidoreductase (EC 1.3.1.6), encoded by OSM1. NOTES: added after new annotation (PR #142) | rxnDirection curated (PR #227)

Genes: FRD1, OSM1